Cardiolipin Biosynthesis CL(a-15:0/a-17:0/a-21:0/a-21:0) (SMP0419362)

Organism: Mus musculus
Category: Metabolite Pathway / Metabolic

Summary
Cardiolipin (CL) is an important component of the inner mitochondrial membrane where it constitutes about 20% of the total lipid composition. It is essential for the optimal function of numerous enzymes that are involved in mitochondrial energy metabolism (Wikipedia). Cardiolipin biosynthesis occurs mainly in the mitochondria, but there also exists an alternative synthesis route for CDP-diacylglycerol that takes place in the endoplasmic reticulum. This second route may supplement this pathway. All membrane-localized enzymes are coloured dark green in the image. First, dihydroxyacetone phosphate (or glycerone phosphate) from glycolysis is used by the cytosolic enzyme glycerol-3-phosphate dehydrogenase [NAD(+)] to synthesize sn-glycerol 3-phosphate. Second, the mitochondrial outer membrane enzyme glycerol-3-phosphate acyltransferase esterifies an acyl-group to the sn-1 position of sn-glycerol 3-phosphate to form 1-acyl-sn-glycerol 3-phosphate (lysophosphatidic acid or LPA). Third, the enzyme 1-acyl-sn-glycerol-3-phosphate acyltransferase converts LPA into phosphatidic acid (PA or 1,2-diacyl-sn-glycerol 3-phosphate) by esterifying an acyl-group to the sn-2 position of the glycerol backbone. PA is then transferred to the inner mitochondrial membrane to continue cardiolipin synthesis. Fourth, magnesium-dependent phosphatidate cytidylyltransferase catalyzes the conversion of PA into CDP-diacylglycerol. Fifth, CDP-diacylglycerol--glycerol-3-phosphate 3-phosphatidyltransferase synthesizes phosphatidylglycerophosphate (PGP). Sixth, phosphatidylglycerophosphatase and protein-tyrosine phosphatase dephosphorylates PGP to form phosphatidylglycerol (PG). Last, cardiolipin synthase catalyzes the synthesis of cardiolipin by transferring a phosphatidyl group from a second CDP-diacylglycerol to PG. It requires a divalent metal cation cofactor.

References
PMID 3027100, PMID 3755721, PMID 3015943, PMID 1721057, PMID 16682971, PMID 16141072